Mergem of CHO translated to metanetx (mergem v1.1.0) (natJimenez/eukaryo_methods): mRNA capping I
Organism: an organism or community that the file does not name
3 reactions and 3 genes.

1. RXN-21860
   a 5'-triphospho-ribonucleotide-[mRNA] + H2O => a diphospho-5'-ribonucleotide-[mRNA] + phosphate + H+  (cytosol)

2. mRNA guanylyltransferase
   a diphospho-5'-ribonucleotide-[mRNA] + GTP + H+ => a 5'-(5'-triphosphoguanosine)-(nucleotide)-[mRNA] + diphosphate  (cytosol)
   Genes: gp_EGV__NINE____TWO____TWO____SEVEN____FOUR______FOUR____SIX______ONE__ or gp_EGV__NINE____THREE____EIGHT____ONE____ONE______FOUR____SIX______ONE__

3. guanine-N7 methyltransferase
   S-adenosyl-L-methionine + a 5'-(5'-triphosphoguanosine)-(nucleotide)-[mRNA] => S-adenosyl-L-homocysteine + a 5'-(N7-methyl 5'-triphosphoguanosine)-(ribonucleotide)-[mRNA]  (cytosol)
   Genes: gp_EGV__NINE____NINE____THREE____TWO____FIVE______FOUR____SIX______ONE__